Pantothenate and CoA biosynthesis in an organism or community that the file does not name
Subsystem of acaldus (SophiaSantos/DesignOptimizationMicrobialCommunities), a genome-scale metabolic model of an organism or community that the file does not name. It holds 11 reactions.
The model file names no subsystems; reactions are grouped by the subsystem or pathway that their identifiers have in BiGG, VMH, KEGG or MetaCyc, so a group may be only a fragment of its pathway.

1. 2 Pyruvate => CO2 + 2-Acetolactate (R00006__cytop)
   2 Pyruvate -> 2-Acetolactate + CO2  (cytoplasmic)

2. 2-Acetolactate + NADPH + H+ => 2,3-Dihydroxy-3-methylbutanoate + NADP+ (R03051__cytop)
   2-Acetolactate + NADPH + H+ -> 2,3-Dihydroxy-3-methylbutanoate + NADP+  (cytoplasmic)

3. 2,3-Dihydroxy-3-methylbutanoate => 3-Methyl-2-oxobutanoic acid + H2O (R01209__cytop)
   2,3-Dihydroxy-3-methylbutanoate -> H2O + 3-Methyl-2-oxobutanoic acid  (cytoplasmic)

4. 5,10-Methylenetetrahydrofolate + 3-Methyl-2-oxobutanoic acid + H2O <=> Tetrahydrofolate + 2-Dehydropantoate (R01226__cytop)
   5,10-Methylenetetrahydrofolate + H2O + 3-Methyl-2-oxobutanoic acid <-> Tetrahydrofolate + 2-Dehydropantoate  (cytoplasmic)

5. NADPH + H+ + 2-Dehydropantoate => (R)-Pantoate + NADP+ (R02472__cytop)
   NADPH + H+ + 2-Dehydropantoate -> NADP+ + (R)-Pantoate  (cytoplasmic)

6. ATP + Pantothenate => ADP + D-4'-Phosphopantothenate (R03018__cytop)
   Pantothenate + ATP -> ADP + D-4'-Phosphopantothenate  (cytoplasmic)

7. CTP + D-4'-Phosphopantothenate + L-Cysteine => CMP + Diphosphate + (R)-4'-Phosphopantothenoyl-L-cysteine (R04231__cytop)
   L-Cysteine + CTP + D-4'-Phosphopantothenate -> Diphosphate + CMP + (R)-4'-Phosphopantothenoyl-L-cysteine  (cytoplasmic)

8. (R)-4'-Phosphopantothenoyl-L-cysteine => Pantetheine 4'-phosphate + CO2 (R03269__cytop)
   (R)-4'-Phosphopantothenoyl-L-cysteine -> CO2 + Pantetheine 4'-phosphate  (cytoplasmic)

9. ATP + Pantetheine 4'-phosphate => Diphosphate + Dephospho-CoA (R03035__cytop)
   ATP + Pantetheine 4'-phosphate -> Diphosphate + Dephospho-CoA  (cytoplasmic)

10. Dephospho-CoA + H2O => Pantetheine 4'-phosphate + AMP (R03036__cytop)
   Dephospho-CoA + H2O -> AMP + Pantetheine 4'-phosphate  (cytoplasmic)

11. ATP + Dephospho-CoA => ADP + CoA (R00130__cytop)
   Dephospho-CoA + ATP -> ADP + CoA  (cytoplasmic)